A KEGG organism pathway
Organism: Oceanobacillus iheyensis (Prokaryotes > Bacteria > Bacilli > Oceanobacillus)
Derived from the reference map by orthology, which does not show that the pathway is active here.

Reaction sequence 1:
1. Sulfate => Adenylyl sulfate. ATP + Sulfate <=> Diphosphate + Adenylyl sulfate (R00529, EC 2.7.7.4). Catalysed by sulfate adenylyltransferase: OB1659.
2. Adenylyl sulfate => 3'-Phosphoadenylyl sulfate. ATP + Adenylyl sulfate <=> ADP + 3'-Phosphoadenylyl sulfate (R00509, EC 2.7.1.25). Catalysed by adenylylsulfate kinase: OB1661.
3. 3'-Phosphoadenylyl sulfate => Sulfite. Thioredoxin + 3'-Phosphoadenylyl sulfate <=> Thioredoxin disulfide + Sulfite + Adenosine 3',5'-bisphosphate (R02021, EC 1.8.4.8). Catalysed by phosphoadenosine phosphosulfate reductase: cysH (OB1652).
4. Sulfite => Hydrogen sulfide. Hydrogen sulfide + 3 NADP+ + 3 H2O <=> Sulfite + 3 NADPH + 3 H+ (R00858, EC 1.8.1.2). Catalysed by sulfite reductase (NADPH) flavoprotein alpha-component: OB1653; sulfite reductase (NADPH) hemoprotein beta-component: OB1654.

Further reactions:
Hydrogen sulfide => L-Cysteine. O-Acetyl-L-serine + Hydrogen sulfide <=> L-Cysteine + Acetate (R00897, EC 2.5.1.47). Catalysed by cysteine synthase: OB0084, OB1703.

Other genes on the map:
OB3081: hypothetical conserved protein [K16937; EC 1.8.5.2]

This pathway is Sulfur cycle - Oceanobacillus iheyensis.
KEGG pathway oih01320
Class: Pathway map

Modules complete in this genome:
Cysteine biosynthesis, serine => cysteine (M00021)
Assimilatory sulfate reduction, sulfate => H2S (M00176)
